One subsystem of m9-EX_glc_e:7.44Context_Model (extrevaro/e-merlin), a genome-scale metabolic model of Pseudomonas putida KT2440: 102 reactions and 44 genes.
The model file names no subsystems; reactions are grouped by the subsystem or pathway that their identifiers have in BiGG, VMH, KEGG or MetaCyc, so a group may be only a fragment of its pathway.

1. Fatty-acid-CoA ligase (decanoate transport via vectoral Co-A coupling)
   ATP C10H12N5O13P3 [cytosol] + CoA [cytosol] + Decanoate (n-C10:0) [periplasm] + H+ [periplasm] -> AMP C10H12N5O7P [cytosol] + Decanoyl-CoA (n-C10:0CoA) [cytosol] + H+ [cytosol] + Diphosphate [cytosol]
   Genes: PP_2213 or PP_4549 or PP_4550

2. Fatty-acid-CoA thioesterase (decanoate), EC 3.1.2.2
   Decanoyl-CoA (n-C10:0CoA) + H2O -> CoA + Decanoate (n-C10:0) + H+  (cytosol)
   Genes: PP_4762

3. Fatty-acid-CoA ligase (dodecanoate transport via vectoral Co-A coupling)
   ATP C10H12N5O13P3 [cytosol] + CoA [cytosol] + Dodecanoate (n-C12:0) [periplasm] + H+ [periplasm] -> AMP C10H12N5O7P [cytosol] + Dodecanoyl-CoA (n-C12:0CoA) [cytosol] + H+ [cytosol] + Diphosphate [cytosol]
   Genes: PP_2213 or PP_4549 or PP_4550

4. Fatty-acid-CoA thioesterase (dodecanoate), EC 3.1.2.2
   Dodecanoyl-CoA (n-C12:0CoA) + H2O -> CoA + Dodecanoate (n-C12:0) + H+  (cytosol)
   Genes: PP_4762

5. Fatty-acid-CoA ligase (tetradecanoate transport via vectoral Co-A coupling)
   ATP C10H12N5O13P3 [cytosol] + CoA [cytosol] + H+ [periplasm] + Tetradecanoate (n-C14:0) [periplasm] -> AMP C10H12N5O7P [cytosol] + H+ [cytosol] + Diphosphate [cytosol] + Tetradecanoyl-CoA (n-C14:0CoA) [cytosol]
   Genes: PP_2213 or PP_4549 or PP_4550

6. Fatty-acid-CoA thioesterase (tetradecanoate), EC 3.1.2.2
   H2O + Tetradecanoyl-CoA (n-C14:0CoA) -> CoA + H+ + Tetradecanoate (n-C14:0)  (cytosol)
   Genes: PP_4762

7. Fatty-acid-CoA ligase (tetradecenoate transport via vectoral Co-A coupling)
   ATP C10H12N5O13P3 [cytosol] + CoA [cytosol] + H+ [periplasm] + Tetradecenoate (n-C14:1) [periplasm] -> AMP C10H12N5O7P [cytosol] + H+ [cytosol] + Diphosphate [cytosol] + Tetradecenoyl-CoA (n-C14:1CoA) [cytosol]
   Genes: PP_2213 or PP_4549 or PP_4550

8. Fatty-acid-CoA thioesterase (tetradecenoate)
   H2O + Tetradecenoyl-CoA (n-C14:1CoA) -> CoA + H+ + Tetradecenoate (n-C14:1)  (cytosol)
   Genes: PP_4762

9. Fatty-acid-CoA ligase (hexadecanoate transport via vectoral Co-A coupling)
   ATP C10H12N5O13P3 [cytosol] + CoA [cytosol] + H+ [periplasm] + Hexadecanoate (n-C16:0) [periplasm] -> AMP C10H12N5O7P [cytosol] + H+ [cytosol] + Palmitoyl-CoA (n-C16:0CoA) [cytosol] + Diphosphate [cytosol]
   Genes: PP_2213 or PP_4549 or PP_4550

10. Fatty-acid-CoA thioesterase (hexadecanoate), EC 3.1.2.2, 3.1.2.22
   H2O + Palmitoyl-CoA (n-C16:0CoA) -> CoA + H+ + Hexadecanoate (n-C16:0)  (cytosol)
   Genes: PP_0418 or PP_4762

11. Fatty-acid-CoA ligase (hexadecenoate transport via vectoral Co-A coupling)
   ATP C10H12N5O13P3 [cytosol] + CoA [cytosol] + H+ [periplasm] + Hexadecenoate (n-C16:1) [periplasm] -> AMP C10H12N5O7P [cytosol] + H+ [cytosol] + Hexadecenoyl-CoA (n-C16:1CoA) [cytosol] + Diphosphate [cytosol]
   Genes: PP_2213 or PP_4549 or PP_4550

12. Fatty-acid-CoA thioesterase (hexadecenoate)
   H2O + Hexadecenoyl-CoA (n-C16:1CoA) -> CoA + H+ + Hexadecenoate (n-C16:1)  (cytosol)
   Genes: PP_4762

13. Fatty-acid-CoA ligase (octadecanoate transport via vectoral Co-A coupling)
   ATP C10H12N5O13P3 [cytosol] + CoA [cytosol] + H+ [periplasm] + Octadecanoate (n-C18:0) [periplasm] -> AMP C10H12N5O7P [cytosol] + H+ [cytosol] + Diphosphate [cytosol] + Stearoyl-CoA (n-C18:0CoA) [cytosol]
   Genes: PP_2213 or PP_4549 or PP_4550

14. Fatty-acid-CoA thioesterase (octadecanoate), EC 3.1.2.2
   H2O + Stearoyl-CoA (n-C18:0CoA) -> CoA + H+ + Octadecanoate (n-C18:0)  (cytosol)
   Genes: PP_4762

15. Fatty-acid-CoA ligase (octadecenoate transport via vectoral Co-A coupling)
   ATP C10H12N5O13P3 [cytosol] + CoA [cytosol] + H+ [periplasm] + Octadecenoate (n-C18:1) [periplasm] -> AMP C10H12N5O7P [cytosol] + H+ [cytosol] + Octadecenoyl-CoA (n-C18:1CoA) [cytosol] + Diphosphate [cytosol]
   Genes: PP_2213 or PP_4549 or PP_4550

16. Fatty-acid-CoA thioesterase (octadecenoate)
   H2O + Octadecenoyl-CoA (n-C18:1CoA) -> CoA + H+ + Octadecenoate (n-C18:1)  (cytosol)
   Genes: PP_4762

17. Fatty-acid-CoA ligase (hexanoate transport via vectoral Co-A coupling)
   ATP C10H12N5O13P3 [cytosol] + CoA [cytosol] + H+ [periplasm] + Hexanoate (n-C6:0) [periplasm] -> AMP C10H12N5O7P [cytosol] + H+ [cytosol] + Hexanoyl-CoA (n-C6:0CoA) [cytosol] + Diphosphate [cytosol]
   Genes: PP_2213 or PP_4549 or PP_4550

18. Fatty-acid-CoA thioesterase (hexanoate)
   H2O + Hexanoyl-CoA (n-C6:0CoA) -> CoA + H+ + Hexanoate (n-C6:0)  (cytosol)
   Genes: PP_4762

19. Fatty-acid-CoA ligase (octanoate transport via vectoral Co-A coupling)
   ATP C10H12N5O13P3 [cytosol] + CoA [cytosol] + H+ [periplasm] + Octanoate (n-C8:0) [periplasm] -> AMP C10H12N5O7P [cytosol] + H+ [cytosol] + Octanoyl-CoA (n-C8:0CoA) [cytosol] + Diphosphate [cytosol]
   Genes: PP_2213 or PP_4549 or PP_4550

20. Fatty-acid-CoA thioesterase (octanoate)
   H2O + Octanoyl-CoA (n-C8:0CoA) -> CoA + H+ + Octanoate (n-C8:0)  (cytosol)
   Genes: PP_4762

21. Glucosamine-1-phosphate N-acetyltransferase, EC 2.3.1.157, 2.3.1.4
   Acetyl-CoA + D-Glucosamine 1-phosphate -> N-Acetyl-D-glucosamine 1-phosphate + CoA + H+  (cytosol)
   Genes: PP_5411

22. UDP-N-acetylglucosamine diphosphorylase, EC 2.7.7.23
   N-Acetyl-D-glucosamine 1-phosphate + H+ + UTP C9H11N2O15P3 -> Diphosphate + UDP-N-acetyl-D-glucosamine  (cytosol)
   Genes: PP_5411

23. UDP-N-acetylglucosamine 2-epimerase, EC 5.1.3.14
   UDP-N-acetyl-D-glucosamine <-> UDP-N-acetyl-D-mannosamine  (cytosol)
   Genes: PP_1811

24. UDP-N-acetylglucosamine 1-carboxyvinyltransferase, EC 2.5.1.7
   Phosphoenolpyruvate + UDP-N-acetyl-D-glucosamine -> Phosphate + UDP-N-acetyl-3-O-(1-carboxyvinyl)-D-glucosamine  (cytosol)
   Genes: PP_0964

25. UDP-N-acetylenolpyruvoylglucosamine reductase, EC 1.3.1.98
   H+ + NADPH + UDP-N-acetyl-3-O-(1-carboxyvinyl)-D-glucosamine -> NADP+ + UDP-N-acetylmuramate  (cytosol)
   Genes: PP_1904 or PP_3745

26. UDP-N-acetylmuramoyl-L-alanine synthetase, EC 6.3.2.8
   L-Alanine + ATP C10H12N5O13P3 + UDP-N-acetylmuramate -> ADP C10H12N5O10P2 + H+ + Phosphate + UDP-N-acetylmuramoyl-L-alanine  (cytosol)
   Genes: PP_0547 or PP_1338

27. UDP-N-acetylmuramoyl-L-alanyl-D-glutamate synthetase, EC 6.3.2.9
   ATP C10H12N5O13P3 + D-Glutamate + UDP-N-acetylmuramoyl-L-alanine -> ADP C10H12N5O10P2 + H+ + Phosphate + UDP-N-acetylmuramoyl-L-alanyl-D-glutamate  (cytosol)
   Genes: PP_1335

28. UDP-N-acetylmuramoyl-L-alanyl-D-glutamyl-meso-2,6-diaminopimelate synthetase, EC 6.3.2.13
   Meso-2,6-Diaminoheptanedioate + ATP C10H12N5O13P3 + UDP-N-acetylmuramoyl-L-alanyl-D-glutamate -> ADP C10H12N5O10P2 + H+ + Phosphate + UDP-N-acetylmuramoyl-L-alanyl-D-gamma-glutamyl-meso-2,6-diaminopimelate  (cytosol)
   Genes: PP_1332

29. UDP-N-acetylmuramoyl-L-alanyl-D-glutamyl-meso-2,6-diaminopimeloyl-D-alanyl-D-alanine synthetase, EC 6.3.2.10
   D-Alanyl-D-alanine + ATP C10H12N5O13P3 + UDP-N-acetylmuramoyl-L-alanyl-D-gamma-glutamyl-meso-2,6-diaminopimelate -> ADP C10H12N5O10P2 + H+ + Phosphate + UDP-N-acetylmuramoyl-L-alanyl-D-glutamyl-meso-2,6-diaminopimeloyl-D-alanyl-D-alanine  (cytosol)
   Genes: PP_1333

30. Phospho-N-acetylmuramoyl-pentapeptide-transferase (meso-2,6-diaminopimelate), EC 2.7.8.13
   Undecaprenyl phosphate + UDP-N-acetylmuramoyl-L-alanyl-D-glutamyl-meso-2,6-diaminopimeloyl-D-alanyl-D-alanine -> Undecaprenyl-diphospho-N-acetylmuramoyl-L-alanyl-D-glutamyl-meso-2,6-diaminopimeloyl-D-alanyl-D-alanine + UMP C9H11N2O9P  (cytosol)
   Genes: PP_1334

31. UDP-N-acetylglucosamine-N-acetylmuramyl-(pentapeptide)pyrophosphoryl-undecaprenol N-acetylglucosamine transferase, EC 2.4.1.227
   UDP-N-acetyl-D-glucosamine + Undecaprenyl-diphospho-N-acetylmuramoyl-L-alanyl-D-glutamyl-meso-2,6-diaminopimeloyl-D-alanyl-D-alanine -> H+ + Undecaprenyl-diphospho-N-acetylmuramoyl-(N-acetylglucosamine)-L-ala-D-glu-meso-2,6-diaminopimeloyl-D-ala-D-ala + UDP C9H11N2O12P2  (cytosol)
   Genes: PP_1337

32. UDP-N-acetylglucosamine:undecaprenylphosphate N-acetylglucosamine -1-phosphate transferase
   UDP-N-acetyl-D-glucosamine + Undecaprenyl phosphate -> UMP C9H11N2O9P + Undecaprenyl diphospho N-acetyl-glucosamine  (cytosol)
   Genes: PP_1804

33. Glucose-1-phosphate thymidylyltransferase, EC 2.7.7.24
   DTTP C10H13N2O14P3 + D-Glucose 1-phosphate + H+ -> DTDPglucose + Diphosphate  (cytosol)
   Genes: PP_1783

34. DTDPglucose 4,6-dehydratase, EC 4.2.1.46
   DTDPglucose -> DTDP-4-dehydro-6-deoxy-D-glucose + H2O  (cytosol)
   Genes: PP_1785

35. DTDP-4-dehydrorhamnose 3,5-epimerase, EC 5.1.3.13
   DTDP-4-dehydro-6-deoxy-D-glucose -> DTDP-4-dehydro-6-deoxy-L-mannose  (cytosol)
   Genes: PP_0265 or PP_1782

36. DTDP-4-dehydrorhamnose reductase, EC 1.1.1.133
   DTDP-4-dehydro-6-deoxy-L-mannose + H+ + NADPH -> DTDP-L-rhamnose + NADP+  (cytosol)
   Genes: PP_0500 or PP_1784

37. UTP-glucose-1-phosphate uridylyltransferase (irreversible), EC 2.7.7.64, 2.7.7.9
   D-Glucose 1-phosphate + H+ + UTP C9H11N2O15P3 -> Diphosphate + UDPglucose  (cytosol)
   Genes: PP_3821

38. Glutamine-fructose-6-phosphate transaminase, EC 2.6.1.16
   D-Fructose 6-phosphate + L-Glutamine -> D-Glucosamine 6-phosphate + L-Glutamate  (cytosol)
   Genes: PP_5409

39. Phosphoglucosamine mutase, EC 5.4.2.10
   D-Glucosamine 1-phosphate <-> D-Glucosamine 6-phosphate  (cytosol)
   Genes: PP_4716 or PP_5288

40. Glutamate racemase, EC 5.1.1.3
   D-Glutamate <-> L-Glutamate  (cytosol)
   Genes: PP_0736

41. Mannose-1-phosphate guanylyltransferase (GDP), EC 2.7.7.22
   GDP C10H12N5O11P2 + H+ + D-Mannose 1-phosphate -> GDP-D-mannose + Phosphate  (cytosol)
   Genes: PP_1277 or PP_1776

42. GDP-D-mannose dehydratase, EC 4.2.1.47
   GDP-D-mannose -> GDP-4-dehydro-6-deoxy-D-mannose + H2O  (cytosol)
   Genes: PP_1799

43. Myo-inositol 1-phosphatase, EC 3.1.3.25
   H2O + 1D-myo-Inositol 1-phosphate -> Myo-Inositol + Phosphate  (cytosol)
   Genes: PP_0838

44. Undecaprenyl-diphosphatase
   H2O + Undecaprenyl diphosphate -> H+ + Phosphate + Undecaprenyl phosphate  (cytosol)
   Genes: PP_2862

45. Undecaprenyl-diphosphatase (periplasm)
   H2O + Undecaprenyl diphosphate -> H+ + Phosphate + Undecaprenyl phosphate  (periplasm)
   Genes: PP_2862

46. D-alanine-D-alanine ligase (reversible), EC 6.3.2.4
   2 D-Alanine + ATP C10H12N5O13P3 <-> ADP C10H12N5O10P2 + D-Alanyl-D-alanine + H+ + Phosphate  (cytosol)
   Genes: PP_1339 or PP_4346

47. 3-oxoacyl-[acyl-carrier-protein] reductase (n-C4:0), EC 1.1.1.100
   Acetoacetyl-ACP + H+ + NADPH <-> (3R)-3-Hydroxyacyl-[acyl-carrier protein] + NADP+  (cytosol)
   Genes: PP_1914

48. 3-hydroxyacyl-[acyl-carrier-protein] dehydratase (n-C4:0), EC 4.2.1.58
   (3R)-3-Hydroxyacyl-[acyl-carrier protein] -> But-2-enoyl-[acyl-carrier protein] + H2O  (cytosol)
   Genes: PP_1602 or PP_4174

49. Enoyl-[acyl-carrier-protein] reductase (NADPH) (n-C4:0), EC 2.3.1.86
   But-2-enoyl-[acyl-carrier protein] + H+ + NADPH -> Butyryl-ACP (n-C4:0ACP) + NADP+  (cytosol)

50. 3-oxoacyl-[acyl-carrier-protein] synthase (n-C6:0), EC 2.3.1.86
   Butyryl-ACP (n-C4:0ACP) + H+ + Malonyl-[acyl-carrier protein] -> 3-Oxohexanoyl-[acyl-carrier protein] + Acyl carrier protein + CO2  (cytosol)
   Genes: PP_1916 or PP_3303 or PP_4175

51. 3-oxoacyl-[acyl-carrier-protein] reductase (n-C6:0), EC 1.1.1.100, 2.3.1.-, 2.3.1.85
   3-Oxohexanoyl-[acyl-carrier protein] + H+ + NADPH <-> (R)-3-Hydroxyhexanoyl-[acyl-carrier protein] + NADP+  (cytosol)
   Genes: PP_1914

52. 3-hydroxyacyl-[acyl-carrier-protein] dehydratase (n-C6:0), EC 2.3.1.-, 2.3.1.85, 2.3.1.86
   (R)-3-Hydroxyhexanoyl-[acyl-carrier protein] -> H2O + Trans-Hex-2-enoyl-[acyl-carrier protein]  (cytosol)
   Genes: PP_1602 or PP_4174

53. Enoyl-[acyl-carrier-protein] reductase (NADPH) (n-C6:0), EC 2.3.1.86
   H+ + NADPH + Trans-Hex-2-enoyl-[acyl-carrier protein] -> Hexanoyl-ACP (n-C6:0ACP) + NADP+  (cytosol)

54. 3-oxoacyl-[acyl-carrier-protein] synthase (n-C8:0), EC 2.3.1.86
   H+ + Hexanoyl-ACP (n-C6:0ACP) + Malonyl-[acyl-carrier protein] -> 3-Oxooctanoyl-[acyl-carrier protein] + Acyl carrier protein + CO2  (cytosol)
   Genes: PP_1916 or PP_3303 or PP_4175

55. 3-oxoacyl-[acyl-carrier-protein] reductase (n-C8:0), EC 1.1.1.100, 2.3.1.-, 2.3.1.85
   3-Oxooctanoyl-[acyl-carrier protein] + H+ + NADPH <-> (R)-3-Hydroxyoctanoyl-[acyl-carrier protein] + NADP+  (cytosol)
   Genes: PP_1914

56. 3-hydroxyacyl-[acyl-carrier-protein] dehydratase (n-C8:0), EC 2.3.1.-, 2.3.1.85, 2.3.1.86
   (R)-3-Hydroxyoctanoyl-[acyl-carrier protein] -> H2O + Trans-Oct-2-enoyl-[acyl-carrier protein]  (cytosol)
   Genes: PP_1602 or PP_4174

57. Enoyl-[acyl-carrier-protein] reductase (NADPH) (n-C8:0), EC 2.3.1.86
   H+ + NADPH + Trans-Oct-2-enoyl-[acyl-carrier protein] -> Octanoyl-ACP (n-C8:0ACP) + NADP+  (cytosol)

58. Fatty-acyl-ACP hydrolase, EC 3.1.2.21
   H2O + Octanoyl-ACP (n-C8:0ACP) -> Acyl carrier protein + H+ + Octanoate (n-C8:0)  (cytosol)
   Genes: PP_0922

59. 3-oxoacyl-[acyl-carrier-protein] synthase (n-C10:0), EC 2.3.1.86
   H+ + Malonyl-[acyl-carrier protein] + Octanoyl-ACP (n-C8:0ACP) -> 3-Oxodecanoyl-[acyl-carrier protein] + Acyl carrier protein + CO2  (cytosol)
   Genes: PP_1916 or PP_3303 or PP_4175

60. 3-oxoacyl-[acyl-carrier-protein] reductase (n-C10:0), EC 1.1.1.100, 2.3.1.-, 2.3.1.85
   3-Oxodecanoyl-[acyl-carrier protein] + H+ + NADPH <-> (R)-3-Hydroxydecanoyl-[acyl-carrier protein] + NADP+  (cytosol)
   Genes: PP_1914

61. 3-hydroxyacyl-[acyl-carrier-protein] dehydratase (n-C10:0), EC 2.3.1.-, 2.3.1.85, 2.3.1.86
   (R)-3-Hydroxydecanoyl-[acyl-carrier protein] -> H2O + Trans-Dec-2-enoyl-[acyl-carrier protein]  (cytosol)
   Genes: PP_1602 or PP_4174

62. Trans-2-decenoyl-ACP isomerase
   Trans-Dec-2-enoyl-[acyl-carrier protein] <-> Cis-dec-3-enoyl-[acyl-carrier protein] (n-C10:1)  (cytosol)
   Genes: PP_4174

63. 3-oxoacyl-[acyl-carrier-protein] synthase (n-C12:1), EC 2.3.1.41
   Cis-dec-3-enoyl-[acyl-carrier protein] (n-C10:1) + H+ + Malonyl-[acyl-carrier protein] -> 3-oxo-cis-dodec-5-enoyl-[acyl-carrier protein] + Acyl carrier protein + CO2  (cytosol)
   Genes: PP_4175

64. 3-oxoacyl-[acyl-carrier-protein] reductase (n-C12:1), EC 1.1.1.100
   3-oxo-cis-dodec-5-enoyl-[acyl-carrier protein] + H+ + NADPH -> (R)-3-hydroxy-cis-dodec-5-enoyl-[acyl-carrier protein] + NADP+  (cytosol)
   Genes: PP_1914

65. 3-hydroxyacyl-[acyl-carrier-protein] dehydratase (n-C12:1), EC 4.2.1.61
   (R)-3-hydroxy-cis-dodec-5-enoyl-[acyl-carrier protein] -> H2O + Trans-3-cis-5-dodecenoyl-[acyl-carrier protein]  (cytosol)
   Genes: PP_1602 or PP_4174

66. Enoyl-[acyl-carrier-protein] reductase (NADH) (n-C12:1), EC 1.3.1.9
   H+ + NADH + Trans-3-cis-5-dodecenoyl-[acyl-carrier protein] -> Cis-dodec-5-enoyl-[acyl-carrier protein] (n-C12:1) + NAD+  (cytosol)
   Genes: PP_4635

67. 3-oxoacyl-[acyl-carrier-protein] synthase (n-C14:1), EC 2.3.1.41
   Cis-dodec-5-enoyl-[acyl-carrier protein] (n-C12:1) + H+ + Malonyl-[acyl-carrier protein] -> 3-oxo-cis-myristol-7-eoyl-[acyl-carrier protein] + Acyl carrier protein + CO2  (cytosol)
   Genes: PP_4175

68. 3-oxoacyl-[acyl-carrier-protein] reductase (n-C14:1), EC 1.1.1.100
   3-oxo-cis-myristol-7-eoyl-[acyl-carrier protein] + H+ + NADPH -> (R)-3-hydroxy-cis-myristol-7-eoyl-[acyl-carrier protein] + NADP+  (cytosol)
   Genes: PP_1914

69. 3-hydroxyacyl-[acyl-carrier-protein] dehydratase (n-C14:1), EC 4.2.1.61
   (R)-3-hydroxy-cis-myristol-7-eoyl-[acyl-carrier protein] -> H2O + Trans-3-cis-7-myristoleoyl-[acyl-carrier protein]  (cytosol)
   Genes: PP_1602 or PP_4174

70. Enoyl-[acyl-carrier-protein] reductase (NADPH) (n-C14:1), EC 1.3.1.10
   H+ + NADPH + Trans-3-cis-7-myristoleoyl-[acyl-carrier protein] -> NADP+ + Cis-tetradec-7-enoyl-[acyl-carrier protein] (n-C14:1)  (cytosol)

71. Fatty-acyl-ACP hydrolase, EC 3.1.2.14
   H2O + Cis-tetradec-7-enoyl-[acyl-carrier protein] (n-C14:1) -> Acyl carrier protein + H+ + Tetradecenoate (n-C14:1)  (cytosol)
   Genes: PP_0922

72. 3-oxoacyl-[acyl-carrier-protein] synthase (n-C16:1), EC 2.3.1.41
   H+ + Malonyl-[acyl-carrier protein] + Cis-tetradec-7-enoyl-[acyl-carrier protein] (n-C14:1) -> 3-oxo-cis-palm-9-eoyl-[acyl-carrier protein] + Acyl carrier protein + CO2  (cytosol)
   Genes: PP_4175

73. 3-oxoacyl-[acyl-carrier-protein] reductase (n-C16:1), EC 1.1.1.100
   3-oxo-cis-palm-9-eoyl-[acyl-carrier protein] + H+ + NADPH -> (R)-3-hydroxy-cis-palm-9-eoyl-[acyl-carrier protein] + NADP+  (cytosol)
   Genes: PP_1914

74. 3-hydroxyacyl-[acyl-carrier-protein] dehydratase (n-C16:1), EC 4.2.1.61
   (R)-3-hydroxy-cis-palm-9-eoyl-[acyl-carrier protein] -> H2O + Trans-3-cis-9-palmitoleoyl-[acyl-carrier protein]  (cytosol)
   Genes: PP_1602 or PP_4174

75. Enoyl-[acyl-carrier-protein] reductase (NADPH) (n-C16:1), EC 1.3.1.10
   H+ + NADPH + Trans-3-cis-9-palmitoleoyl-[acyl-carrier protein] -> Cis-hexadec-9-enoyl-[acyl-carrier protein] (n-C16:1) + NADP+  (cytosol)

76. Fatty-acyl-ACP hydrolase, EC 3.1.2.14
   H2O + Cis-hexadec-9-enoyl-[acyl-carrier protein] (n-C16:1) -> Acyl carrier protein + H+ + Hexadecenoate (n-C16:1)  (cytosol)
   Genes: PP_0922

77. 3-oxoacyl-[acyl-carrier-protein] synthase (n-C18:1), EC 2.3.1.179
   H+ + Cis-hexadec-9-enoyl-[acyl-carrier protein] (n-C16:1) + Malonyl-[acyl-carrier protein] -> 3-oxo-cis-vacc-11-enoyl-[acyl-carrier protein] + Acyl carrier protein + CO2  (cytosol)
   Genes: PP_4175

78. 3-oxoacyl-[acyl-carrier-protein] reductase (n-C18:1), EC 1.1.1.100
   3-oxo-cis-vacc-11-enoyl-[acyl-carrier protein] + H+ + NADPH -> (R)-3-hydroxy-cis-vacc-11-enoyl-[acyl-carrier protein] + NADP+  (cytosol)
   Genes: PP_1914

79. 3-hydroxyacyl-[acyl-carrier-protein] dehydratase (n-C18:1), EC 4.2.1.61
   (R)-3-hydroxy-cis-vacc-11-enoyl-[acyl-carrier protein] -> H2O + Trans-3-cis-11-vacceoyl-[acyl-carrier protein]  (cytosol)
   Genes: PP_1602 or PP_4174

80. Enoyl-[acyl-carrier-protein] reductase (NADPH) (n-C18:1), EC 1.3.1.10
   H+ + NADPH + Trans-3-cis-11-vacceoyl-[acyl-carrier protein] -> NADP+ + Cis-octadec-11-enoyl-[acyl-carrier protein] (n-C18:1)  (cytosol)

81. Enoyl-[acyl-carrier-protein] reductase (NADPH) (n-C12:1), EC 1.3.1.10
   H+ + NADPH + Trans-3-cis-5-dodecenoyl-[acyl-carrier protein] -> Cis-dodec-5-enoyl-[acyl-carrier protein] (n-C12:1) + NADP+  (cytosol)

82. Enoyl-[acyl-carrier-protein] reductase (NADPH) (n-C10:0), EC 2.3.1.86
   H+ + NADPH + Trans-Dec-2-enoyl-[acyl-carrier protein] -> Decanoyl-ACP (n-C10:0ACP) + NADP+  (cytosol)

83. Fatty-acyl-ACP hydrolase, EC 3.1.2.21
   Decanoyl-ACP (n-C10:0ACP) + H2O -> Acyl carrier protein + Decanoate (n-C10:0) + H+  (cytosol)
   Genes: PP_0922

84. 3-oxoacyl-[acyl-carrier-protein] synthase (n-C12:0), EC 2.3.1.86
   Decanoyl-ACP (n-C10:0ACP) + H+ + Malonyl-[acyl-carrier protein] -> 3-Oxododecanoyl-[acyl-carrier protein] + Acyl carrier protein + CO2  (cytosol)
   Genes: PP_1916 or PP_3303 or PP_4175

85. 3-oxoacyl-[acyl-carrier-protein] reductase (n-C12:0), EC 1.1.1.100, 2.3.1.-, 2.3.1.85
   3-Oxododecanoyl-[acyl-carrier protein] + H+ + NADPH <-> (R)-3-Hydroxydodecanoyl-[acyl-carrier protein] + NADP+  (cytosol)
   Genes: PP_1914

86. 3-hydroxyacyl-[acyl-carrier-protein] dehydratase (n-C12:0), EC 2.3.1.-, 2.3.1.85, 2.3.1.86
   (R)-3-Hydroxydodecanoyl-[acyl-carrier protein] -> H2O + Trans-Dodec-2-enoyl-[acyl-carrier protein]  (cytosol)
   Genes: PP_1602 or PP_4174

87. Enoyl-[acyl-carrier-protein] reductase (NADPH) (n-C12:0), EC 2.3.1.86
   H+ + NADPH + Trans-Dodec-2-enoyl-[acyl-carrier protein] -> Dodecanoyl-ACP (n-C12:0ACP) + NADP+  (cytosol)

88. Fatty-acyl-ACP hydrolase, EC 3.1.2.21
   Dodecanoyl-ACP (n-C12:0ACP) + H2O -> Acyl carrier protein + Dodecanoate (n-C12:0) + H+  (cytosol)
   Genes: PP_0922

89. 3-oxoacyl-[acyl-carrier-protein] synthase (n-C14:0), EC 2.3.1.86
   Dodecanoyl-ACP (n-C12:0ACP) + H+ + Malonyl-[acyl-carrier protein] -> 3-Oxotetradecanoyl-[acyl-carrier protein] + Acyl carrier protein + CO2  (cytosol)
   Genes: PP_1916 or PP_3303 or PP_4175

90. 3-oxoacyl-[acyl-carrier-protein] reductase (n-C14:0), EC 1.1.1.100, 2.3.1.-, 2.3.1.85
   3-Oxotetradecanoyl-[acyl-carrier protein] + H+ + NADPH <-> (R)-3-Hydroxytetradecanoyl-[acyl-carrier protein] + NADP+  (cytosol)
   Genes: PP_1914

91. 3-hydroxyacyl-[acyl-carrier-protein] dehydratase (n-C14:0), EC 2.3.1.-, 2.3.1.85, 2.3.1.86
   (R)-3-Hydroxytetradecanoyl-[acyl-carrier protein] -> H2O + Trans-Tetradec-2-enoyl-[acyl-carrier protein]  (cytosol)
   Genes: PP_1602 or PP_4174

92. Enoyl-[acyl-carrier-protein] reductase (NADPH) (n-C14:0), EC 2.3.1.86
   H+ + NADPH + Trans-Tetradec-2-enoyl-[acyl-carrier protein] -> Myristoyl-ACP (n-C14:0ACP) + NADP+  (cytosol)

93. Fatty-acyl-ACP hydrolase, EC 3.1.2.14
   H2O + Myristoyl-ACP (n-C14:0ACP) -> Acyl carrier protein + H+ + Tetradecanoate (n-C14:0)  (cytosol)
   Genes: PP_0922

94. 3-oxoacyl-[acyl-carrier-protein] synthase (n-C16:0), EC 2.3.1.86
   H+ + Malonyl-[acyl-carrier protein] + Myristoyl-ACP (n-C14:0ACP) -> 3-Oxohexadecanoyl-[acyl-carrier protein] + Acyl carrier protein + CO2  (cytosol)
   Genes: PP_1916 or PP_3303 or PP_4175

95. 3-oxoacyl-[acyl-carrier-protein] reductase (n-C16:0), EC 1.1.1.100, 2.3.1.-, 2.3.1.85
   3-Oxohexadecanoyl-[acyl-carrier protein] + H+ + NADPH <-> R-3-hydroxypalmitoyl-[acyl-carrier protein] + NADP+  (cytosol)
   Genes: PP_1914

96. 3-hydroxyacyl-[acyl-carrier-protein] dehydratase (n-C16:0), EC 2.3.1.-, 2.3.1.85, 2.3.1.86
   R-3-hydroxypalmitoyl-[acyl-carrier protein] -> H2O + Trans-Hexadec-2-enoyl-[acyl-carrier protein]  (cytosol)
   Genes: PP_1602 or PP_4174

97. Enoyl-[acyl-carrier-protein] reductase (NADPH) (n-C16:0), EC 1.3.1.10
   H+ + NADPH + Trans-Hexadec-2-enoyl-[acyl-carrier protein] -> NADP+ + Palmitoyl-ACP (n-C16:0ACP)  (cytosol)

98. Fatty-acyl-ACP hydrolase, EC 3.1.2.14
   H2O + Palmitoyl-ACP (n-C16:0ACP) -> Acyl carrier protein + H+ + Hexadecanoate (n-C16:0)  (cytosol)
   Genes: PP_0922

99. 3-oxoacyl-[acyl-carrier-protein] synthase (n-C18:0), EC 2.3.1.41
   H+ + Malonyl-[acyl-carrier protein] + Palmitoyl-ACP (n-C16:0ACP) -> 3-Oxooctadecanoyl-[acyl-carrier protein] + Acyl carrier protein + CO2  (cytosol)
   Genes: PP_4175

100. 3-oxoacyl-[acyl-carrier-protein] reductase (n-C18:0), EC 1.1.1.100
   3-Oxooctadecanoyl-[acyl-carrier protein] + H+ + NADPH <-> (R)-3-Hydroxyoctadecanoyl-[acyl-carrier protein] + NADP+  (cytosol)
   Genes: PP_1914

101. 3-hydroxyacyl-[acyl-carrier-protein] dehydratase (n-C18:0), EC 2.3.1.-, 4.2.1.-, 4.2.1.61
   (R)-3-Hydroxyoctadecanoyl-[acyl-carrier protein] -> H2O + Trans-octadec-2-enoyl-[acyl-carrier protein]  (cytosol)
   Genes: PP_1602 or PP_4174

102. Enoyl-[acyl-carrier-protein] reductase (NADPH) (n-C18:0), EC 1.3.1.10
   H+ + NADPH + Trans-octadec-2-enoyl-[acyl-carrier protein] -> Octadecanoyl-ACP (n-C18:0ACP) + NADP+  (cytosol)

Genes: PP_1602, PP_4174, PP_0922, PP_4762, PP_0418, PP_2213, PP_4549, PP_4550, PP_5411, PP_1783, PP_3821, PP_5409, PP_0736, PP_1799, PP_1277, PP_1776, PP_0838, PP_1334, PP_4716, PP_5288, PP_0265, PP_1782, PP_0500, PP_1784, PP_1785, PP_1332, PP_1811, PP_0964, PP_1337, PP_1335, PP_0547, PP_1338, PP_1904, PP_3745, PP_2862, PP_1333, PP_4635, PP_1804, PP_1339, PP_4346, PP_1914, PP_1916, PP_3303, PP_4175

Subsystem: Cell Envelope Biosynthesis